Generated by homology with MetaCyc database (JunGeng/Microbiota-D3): thiamine formation from pyrithiamine and oxythiamine (yeast)
Organism: Streptococcus constellatus subsp. constellatus
3 reactions and 1 gene.

1. HMP kinase;4-amino-2-methyl-5-hydroxymethylpyrimidine kinase;hydroxymethylpyrimidine (HMP) kinase, EC 2.7.1.49
   ATP + 4-amino-2-methyl-5-pyrimidinemethanol → ADP + 4-amino-2-methyl-5-(phosphooxymethyl)pyrimidine + H+  (system)
   Genes: I6J13_RS05190 [WP_003070587.1]
   Rhea 23097; KEGG R03471

2. 4-amino-2-methyl-5-phosphomethylpyrimidine kinase;HMP-P kinase;4-amino-2-methyl-5-hydroxymethylpyrimidine phosphate kinase;hydroxymethylpyrimidine phosphate (HMP-P) kinase, EC 2.7.4.7
   4-amino-2-methyl-5-(phosphooxymethyl)pyrimidine + ATP → ADP + 4-amino-2-methyl-5-(diphosphooxymethyl)pyrimidine  (system)
   Genes: I6J13_RS05190 [WP_003070587.1]
   Rhea 19894; KEGG R04509

3. TMP diphosphorylase;thiamine-phosphate diphosphorylase;thiamine monophosphate pyrophosphorylase;thiamine phosphate synthase, EC 2.5.1.3
   4-amino-2-methyl-5-(diphosphooxymethyl)pyrimidine + H+ + 4-methyl-5-(2-phosphooxyethyl)thiazole → diphosphate + thiamine phosphate  (system)
   Genes: I6J13_RS05190 [WP_003070587.1]
   Rhea 22329; KEGG R03223